Lipoic acid metabolism in Haemophilus influenzae F3047
Subsystem of Path2Models BMID000000141952, a genome-scale metabolic model of Haemophilus influenzae F3047. It holds 4 reactions and 2 genes.
The model assigns no subsystems; reactions are grouped by the KEGG pathway of their KEGG reaction, so a group may be only a fragment of its pathway. Arrows are two-way because the pipeline did not curate directions.

- 2 5'-deoxyadenosine + 2 L-methionine zwitterion + a [lipoyl-carrier protein] N6-lipoyl-L-lysine <-> 2 S-adenosyl-L-methionine + Protein N6-(octanoyl)lysine + 2 a sulfur acceptor in the intracellular. protein N6-(octanoyl)lysine:sulfur sulfurtransferase (EC 2.8.1.8), encoded by HICON_03110.
- apoprotein + octanoyl-[acyl-carrier protein] <-> Protein N6-(octanoyl)lysine + holo-[acyl-carrier protein] in the intracellular. octanoyl-[acp]:protein N6-octanoyltransferase (EC 2.3.1.181), encoded by HICON_03120.
- holo-[acyl-carrier protein] + a [lipoyl-carrier protein] N6-lipoyl-L-lysine <-> Lipoyl-[acp] + apoprotein in the intracellular. lipoyl-[acp]:protein N6-lipoyltransferase (EC 2.3.1.181), encoded by HICON_03120.
- 2 5'-deoxyadenosine + 2 L-methionine zwitterion + Lipoyl-[acp] <-> 2 S-adenosyl-L-methionine + 2 a sulfur acceptor + octanoyl-[acyl-carrier protein] in the intracellular. octanoyl-[acp]:sulfur sulfurtransferase (EC 2.8.1.8), encoded by HICON_03110.

Genes: HICON_03110, HICON_03120